One subsystem of Path2Models BMID000000141372, a genome-scale metabolic model of Actinobacillus pleuropneumoniae serotype 5b (strain L20): 15 reactions and 16 genes.
The model assigns no subsystems; reactions are grouped by the KEGG pathway of their KEGG reaction, so a group may be only a fragment of its pathway. Arrows are two-way because the pipeline did not curate directions.

1. D-Ribulose-5-phosphate 3-epimerase, EC 5.1.3.1
   D-xylulose 5-phosphate(2-) <=> D-ribulose 5-phosphate(2-)  (intracellular)
   Genes: APL_1820 or MetaCyc_GHV7_1883_MONOMER

2. ATP:3-dehydro-L-gulonate 6-phosphotransferase, EC 2.7.1.53
   H(+) + 3-dehydro-L-gulonate 6-phosphate + ADP <=> ATP + 3-dehydro-L-gulonate  (intracellular)
   Genes: APL_1564

3. 3-Dehydro-L-gulonate:NAD+ 2-oxidoreductase, EC 1.1.1.130
   H(+) + NADH(2-) + 2,3-diketogulonate <=> 3-dehydro-L-gulonate + NAD(+)  (intracellular)
   Genes: APL_1573

4. 3-Dehydro-L-gulonate:NADP+ 2-oxidoreductase, EC 1.1.1.130
   H(+) + NADPH + 2,3-diketogulonate <=> NADP(+) + 3-dehydro-L-gulonate  (intracellular)
   Genes: APL_1573 or MetaCyc_GHV7_1624_MONOMER

5. L-ribulose-5-phosphate 4-epimerase, EC 5.1.3.4
   D-xylulose 5-phosphate(2-) <=> L-ribulose 5-phosphate(2-)  (intracellular)
   Genes: APL_1704 or MetaCyc_GHV7_1760_MONOMER

6. L-ribulose-5-phosphate 3-epimerase, EC 5.-.-.-, 5.1.3.1, 5.1.3.22
   L-xylulose 5-phosphate(2-) <=> L-ribulose 5-phosphate(2-)  (intracellular)
   Genes: APL_1703 or MetaCyc_GHV7_1759_MONOMER

7. ATP:D-xylulose 5-phosphotransferase, EC 2.7.1.17
   H(+) + D-xylulose 5-phosphate(2-) + ADP <=> ATP + D-Xylulose  (intracellular)
   Genes: APL_1907

8. D-xylose aldose-ketose-isomerase, EC 5.3.1.5
   D-xylose <=> D-Xylulose  (intracellular)
   Genes: APL_1908

9. UTP:alpha-D-glucose-1-phosphate uridylyltransferase, EC 2.7.7.9
   H(+) + diphosphate(3-) + UDP-D-glucose(2-) <=> H(+) + UTP (3-) + alpha-D-glucose 1-phosphate(2-)  (intracellular)
   Genes: APL_0651 or MetaCyc_GHV7_660_MONOMER

10. D-glucuronate aldose-ketose-isomerase, EC 5.3.1.12
   D-glucopyranuronate <=> D-fructuronate  (intracellular)
   Genes: APL_1020

11. D-Galacturonate aldose-ketose-isomerase, EC 5.3.1.12
   D-Tagaturonate <=> alpha-D-galacturonate  (intracellular)
   Genes: APL_1020

12. 3-dehydro-L-gulonate-6-phosphate carboxy-lyase, EC 4.1.1.85
   H(+) + 3-dehydro-L-gulonate 6-phosphate <=> L-xylulose 5-phosphate(2-) + CO(2)  (intracellular)
   Genes: APL_1698 or MetaCyc_GHV7_1754_MONOMER

13. ATP:L-xylulose 5-phosphotransferase, EC 2.7.1.53
   H(+) + L-xylulose 5-phosphate(2-) + ADP <=> ATP + L-Xylulose  (intracellular)
   Genes: APL_1564

14. D-altronate hydro-lyase (2-dehydro-3-deoxy-D-gluconate-forming), EC 4.2.1.7
   H2O + 2-dehydro-3-deoxy-D-gluconate <=> D-altronate  (intracellular)

15. D-mannonate hydro-lyase, EC 4.2.1.8
   H2O + 2-dehydro-3-deoxy-D-gluconate <=> D-mannonate  (intracellular)

Genes: APL_1820, MetaCyc_GHV7_1883_MONOMER, APL_1564, APL_1704, MetaCyc_GHV7_1760_MONOMER, APL_1703, MetaCyc_GHV7_1759_MONOMER, APL_1907, APL_1908, APL_0651, MetaCyc_GHV7_660_MONOMER, APL_1020, APL_1573, MetaCyc_GHV7_1624_MONOMER, APL_1698, MetaCyc_GHV7_1754_MONOMER

Subsystem: Pentose and glucuronate interconversions